Pathway: Carbon metabolism - Flavonifractor plautii
KEGG pathway fpla01200
Organism: Flavonifractor plautii (Prokaryotes > Bacteria > Clostridia > Flavonifractor)
Genes are placed on KEGG's reference pathway by orthology. The organism may not use every step.
Class: Pathway map

Glycolysis (Embden-Meyerhof pathway), glucose => pyruvate (module M00001, complete in this genome)
(1) alpha-D-Glucose => alpha-D-Glucose 6-phosphate. ATP + alpha-D-Glucose <=> ADP + alpha-D-Glucose 6-phosphate (R01786, EC 2.7.1.2). Catalysed by glucokinase: A4U99_14040.
(2) alpha-D-Glucose 6-phosphate <=> D-Fructose 6-phosphate (R13199, EC 5.3.1.9). Catalysed by glucose-6-phosphate isomerase: A4U99_01135, A4U99_02110; glucose-6-phosphate isomerase, archaeal: A4U99_17870.
(3) D-Fructose 6-phosphate => D-Fructose 1,6-bisphosphate. ATP + D-Fructose 6-phosphate <=> ADP + D-Fructose 1,6-bisphosphate (R00756, EC 2.7.1.11). Catalysed by 6-phosphofructokinase 1: A4U99_09295; ATP-dependent phosphofructokinase / diphosphate-dependent phosphofructokinase: A4U99_01090, A4U99_09305, A4U99_13560.
(4) D-Fructose 1,6-bisphosphate <=> Glycerone phosphate + D-Glyceraldehyde 3-phosphate (R01068, EC 4.1.2.13). Catalysed by fructose-bisphosphate aldolase, class II: A4U99_01130, A4U99_09310.
(5) Glycerone phosphate <=> D-Glyceraldehyde 3-phosphate. D-Glyceraldehyde 3-phosphate <=> Glycerone phosphate (R01015, EC 5.3.1.1). Catalysed by triosephosphate isomerase (TIM): A4U99_01140, A4U99_02045.
(6) D-Glyceraldehyde 3-phosphate <=> 3-Phospho-D-glyceroyl phosphate. D-Glyceraldehyde 3-phosphate + Orthophosphate + NAD+ <=> 3-Phospho-D-glyceroyl phosphate + NADH + H+ (R01061, EC 1.2.1.12). Catalysed by glyceraldehyde 3-phosphate dehydrogenase (phosphorylating): A4U99_03655.
(7) 3-Phospho-D-glyceroyl phosphate <=> 3-Phospho-D-glycerate. ATP + 3-Phospho-D-glycerate <=> ADP + 3-Phospho-D-glyceroyl phosphate (R01512, EC 2.7.2.3). Catalysed by phosphoglycerate kinase: A4U99_02040.
(8) 3-Phospho-D-glycerate <=> 2-Phospho-D-glycerate. 2-Phospho-D-glycerate <=> 3-Phospho-D-glycerate (R01518, EC 5.4.2.12). Catalysed by 2,3-bisphosphoglycerate-independent phosphoglycerate mutase: A4U99_02050.
(9) 2-Phospho-D-glycerate <=> Phosphoenolpyruvate. 2-Phospho-D-glycerate <=> Phosphoenolpyruvate + H2O (R00658, EC 4.2.1.11). Catalysed by enolase 1/2/3: A4U99_02055.
(10) Phosphoenolpyruvate => Pyruvate. ATP + Pyruvate <=> ADP + Phosphoenolpyruvate (R00200, EC 2.7.1.40). Catalysed by pyruvate kinase: A4U99_02215.

Glycine cleavage system (module M00621, complete in this genome)
(1) Glycine + Lipoylprotein <=> [Protein]-S8-aminomethyldihydrolipoyllysine + CO2 (R03425, EC 1.4.4.2). Catalysed by glycine cleavage system P protein (glycine dehydrogenase) subunit 1: A4U99_15005; glycine cleavage system P protein (glycine dehydrogenase) subunit 2: A4U99_15010.
(2) [Protein]-S8-aminomethyldihydrolipoyllysine + Tetrahydrofolate <=> Dihydrolipoylprotein + 5,10-Methylenetetrahydrofolate + Ammonia (R04125, EC 2.1.2.10). Catalysed by glycine cleavage system T protein (aminomethyltransferase): A4U99_14995.
(3) Dihydrolipoylprotein => Lipoylprotein. Dihydrolipoylprotein + NAD+ <=> Lipoylprotein + NADH + H+ (R03815, EC 1.8.1.4). Catalysed by dihydrolipoyl dehydrogenase: A4U99_06850, A4U99_13640, A4U99_15015.
(4) From the substrate of step 2: Glycine + Tetrahydrofolate => Ammonia + 5,10-Methylenetetrahydrofolate. Glycine + Tetrahydrofolate + NAD+ <=> 5,10-Methylenetetrahydrofolate + Ammonia + CO2 + NADH + H+ (R01221, EC 1.4.1.27). Catalysed by glycine cleavage system P protein (glycine dehydrogenase) subunit 1: A4U99_15005; glycine cleavage system P protein (glycine dehydrogenase) subunit 2: A4U99_15010; dihydrolipoyl dehydrogenase: A4U99_06850, A4U99_13640, A4U99_15015; glycine cleavage system T protein (aminomethyltransferase): A4U99_14995; glycine cleavage system H protein: A4U99_15000.

Serine biosynthesis, glycerate-3P => serine (module M00020, complete in this genome)
(1) 3-Phospho-D-glycerate => 3-Phosphonooxypyruvate. 3-Phospho-D-glycerate + NAD+ <=> 3-Phosphonooxypyruvate + NADH + H+ (R01513, EC 1.1.1.95). Catalysed by D-3-phosphoglycerate dehydrogenase / 2-oxoglutarate reductase: A4U99_03610.
(2) 3-Phosphonooxypyruvate => O-Phospho-L-serine. O-Phospho-L-serine + 2-Oxoglutarate <=> 3-Phosphonooxypyruvate + L-Glutamate (R04173, EC 2.6.1.52). Catalysed by phosphoserine aminotransferase: A4U99_03605.
(3) O-Phospho-L-serine => L-Serine. O-Phospho-L-serine + H2O <=> L-Serine + Orthophosphate (R00582, EC 3.1.3.3). Catalysed by phosphoserine / homoserine phosphotransferase: A4U99_13820.

Citrate cycle, first carbon oxidation, oxaloacetate => 2-oxoglutarate (module M00010, complete in this genome)
(1) Oxaloacetate + Acetyl-CoA <=> Citrate. Citrate + CoA <=> Acetyl-CoA + H2O + Oxaloacetate (R00351, EC 2.3.3.1). Catalysed by citrate synthase: A4U99_05780, A4U99_16760.
(2) Citrate => Isocitrate. Citrate <=> cis-Aconitate + H2O (R01325, EC 4.2.1.3). Catalysed by aconitate hydratase: A4U99_10520. Then: Isocitrate <=> cis-Aconitate + H2O (R01900, EC 4.2.1.3). Catalysed by aconitate hydratase: A4U99_10520. Alternatively: Citrate <=> Isocitrate (R01324, EC 4.2.1.3). Catalysed by aconitate hydratase: A4U99_10520.
(3) Isocitrate => 2-Oxoglutarate. Isocitrate + NADP+ <=> Oxalosuccinate + NADPH + H+ (R01899, EC 1.1.1.42). Catalysed by isocitrate dehydrogenase: A4U99_02830. Then: Oxalosuccinate <=> 2-Oxoglutarate + CO2 (R00268, EC 1.1.1.42). Catalysed by isocitrate dehydrogenase: A4U99_02830. Alternatively: Isocitrate + NADP+ <=> 2-Oxoglutarate + CO2 + NADPH + H+ (R00267, EC 1.1.1.42). Catalysed by isocitrate dehydrogenase: A4U99_02830.

Pyruvate oxidation, pyruvate => acetyl-CoA (module M00307, complete in this genome)
(1) Pyruvate + Thiamin diphosphate => 2-(alpha-Hydroxyethyl)thiamine diphosphate. Reaction R00014. No gene is listed for this step.
(2) 2-(alpha-Hydroxyethyl)thiamine diphosphate + Enzyme N6-(lipoyl)lysine => [Dihydrolipoyllysine-residue acetyltransferase] S-acetyldihydrolipoyllysine + Thiamin diphosphate. Reaction R03270. No gene is listed for this step.
(3) [Dihydrolipoyllysine-residue acetyltransferase] S-acetyldihydrolipoyllysine => Acetyl-CoA + Enzyme N6-(dihydrolipoyl)lysine. Acetyl-CoA + Enzyme N6-(dihydrolipoyl)lysine <=> CoA + [Dihydrolipoyllysine-residue acetyltransferase] S-acetyldihydrolipoyllysine (R02569, EC 2.3.1.12). Catalysed by pyruvate dehydrogenase E2 component (dihydrolipoyllysine-residue acetyltransferase): A4U99_06845, A4U99_13655.
Alternative to steps 1-3: Pyruvate => Acetyl-CoA. Pyruvate + CoA + NAD+ <=> Acetyl-CoA + CO2 + NADH + H+ (R00209, EC 1.2.1.104). Catalysed by dihydrolipoyl dehydrogenase: A4U99_06850, A4U99_13640, A4U99_15015; pyruvate dehydrogenase E2 component (dihydrolipoyllysine-residue acetyltransferase): A4U99_06845, A4U99_13655. Alternatively: 2 Reduced ferredoxin + Acetyl-CoA + CO2 + 2 H+ <=> 2 Oxidized ferredoxin + Pyruvate + CoA (R01196, EC 1.2.7.1, 1.2.7.11). Catalysed by 2-oxoglutarate/2-oxoacid ferredoxin oxidoreductase subunit alpha: A4U99_05890; 2-oxoglutarate/2-oxoacid ferredoxin oxidoreductase subunit beta: A4U99_05885; pyruvate-ferredoxin/flavodoxin oxidoreductase: A4U99_17605. Alternatively: Pyruvate + CoA + Oxidized flavodoxin <=> Acetyl-CoA + CO2 + Reduced flavodoxin (R10866, EC 1.2.8.1). Catalysed by pyruvate-ferredoxin/flavodoxin oxidoreductase: A4U99_17605.
(4) Enzyme N6-(dihydrolipoyl)lysine => Enzyme N6-(lipoyl)lysine. Enzyme N6-(dihydrolipoyl)lysine + NAD+ <=> Enzyme N6-(lipoyl)lysine + NADH + H+ (R07618, EC 1.8.1.4). Catalysed by dihydrolipoyl dehydrogenase: A4U99_06850, A4U99_13640, A4U99_15015.

Cysteine biosynthesis, serine => cysteine (module M00021, complete in this genome)
(1) L-Serine => O-Acetyl-L-serine. L-Serine + Acetyl-CoA <=> O-Acetyl-L-serine + CoA (R00586, EC 2.3.1.30). Catalysed by serine O-acetyltransferase: A4U99_11485.
(2) O-Acetyl-L-serine + Hydrogen sulfide => L-Cysteine. O-Acetyl-L-serine + Hydrogen sulfide <=> L-Cysteine + Acetate (R00897, EC 2.5.1.47). Catalysed by cysteine synthase: A4U99_00220, A4U99_16565.

Phosphate acetyltransferase-acetate kinase pathway, acetyl-CoA => acetate (module M00579, complete in this genome)
(1) Acetyl-CoA <=> Acetyl phosphate. Acetyl-CoA + Orthophosphate <=> CoA + Acetyl phosphate (R00230, EC 2.3.1.8). Catalysed by phosphate acetyltransferase: A4U99_00030; putative phosphotransacetylase: A4U99_02280, A4U99_10765, A4U99_13275.
(2) Acetyl phosphate <=> Acetate. ATP + Acetate <=> ADP + Acetyl phosphate (R00315, EC 2.7.2.1). Catalysed by acetate kinase: A4U99_04005.

Reductive pentose phosphate cycle (Calvin cycle) (module M00165, partly present)
(1) CO2 + D-Ribulose 1,5-bisphosphate => 3-Phospho-D-glycerate. Reaction R00024. No gene is listed for this step.
(2) 3-Phospho-D-glycerate <=> 3-Phospho-D-glyceroyl phosphate. Reaction R01512 (A4U99_02040), as in step 7 of module M00001.
(3) 3-Phospho-D-glyceroyl phosphate <=> D-Glyceraldehyde 3-phosphate. Reaction R01061 (A4U99_03655), as in step 6 of module M00001.
(4) D-Glyceraldehyde 3-phosphate <=> Glycerone phosphate. Reaction R01015 (A4U99_01140, A4U99_02045), as in step 5 of module M00001.
(5) D-Glyceraldehyde 3-phosphate + Glycerone phosphate <=> D-Fructose 1,6-bisphosphate. Reaction R01068 (A4U99_01130, A4U99_09310), as in step 4 of module M00001.
(6) D-Fructose 1,6-bisphosphate => D-Fructose 6-phosphate. Reaction R00762. No gene is listed for this step.
(7) D-Fructose 6-phosphate + D-Glyceraldehyde 3-phosphate <=> D-Erythrose 4-phosphate + D-Xylulose 5-phosphate (R01067, EC 2.2.1.1). Catalysed by transketolase: A4U99_07020, A4U99_07025, A4U99_13595, A4U99_13600.
(8) D-Erythrose 4-phosphate + Glycerone phosphate => Sedoheptulose 1,7-bisphosphate. Sedoheptulose 1,7-bisphosphate <=> Glycerone phosphate + D-Erythrose 4-phosphate (R01829, EC 4.1.2.13). Catalysed by fructose-bisphosphate aldolase, class II: A4U99_01130, A4U99_09310.
(9) From the product of step 7: D-Erythrose 4-phosphate + D-Fructose 6-phosphate <=> Sedoheptulose 7-phosphate + D-Glyceraldehyde 3-phosphate. Reaction R08575. No gene is listed for this step.
(10) From the product of step 8: Sedoheptulose 1,7-bisphosphate => Sedoheptulose 7-phosphate. Reaction R01845. No gene is listed for this step.
(11) Sedoheptulose 7-phosphate + D-Glyceraldehyde 3-phosphate <=> D-Ribose 5-phosphate + D-Xylulose 5-phosphate (R01641, EC 2.2.1.1). Catalysed by transketolase: A4U99_07020, A4U99_07025, A4U99_13595, A4U99_13600.
(12) D-Ribose 5-phosphate <=> D-Ribulose 5-phosphate (R01056, EC 5.3.1.6). Catalysed by ribose 5-phosphate isomerase B: A4U99_04190.
(13) From the product of step 11: D-Xylulose 5-phosphate <=> D-Ribulose 5-phosphate. D-Ribulose 5-phosphate <=> D-Xylulose 5-phosphate (R01529, EC 5.1.3.1). Catalysed by ribulose-phosphate 3-epimerase: A4U99_05265.
(14) D-Ribulose 5-phosphate => D-Ribulose 1,5-bisphosphate. Reaction R01523. No gene is listed for this step.

Citrate cycle (TCA cycle, Krebs cycle) (module M00009, partly present)
(1) Acetyl-CoA + Oxaloacetate <=> Citrate. Reaction R00351 (A4U99_05780, A4U99_16760), as in step 1 of module M00010.
(2) Citrate => Isocitrate. Reaction R01325 (A4U99_10520), as in step 2 of module M00010. Then: Reaction R01900 (A4U99_10520), as in step 2 of module M00010. Alternatively: Reaction R01324 (A4U99_10520), as in step 2 of module M00010.
(3) Isocitrate => 2-Oxoglutarate. Reaction R01899 (A4U99_02830), as in step 3 of module M00010. Then: Reaction R00268 (A4U99_02830), as in step 3 of module M00010. Alternatively: Reaction R00267 (A4U99_02830), as in step 3 of module M00010.
(4) 2-Oxoglutarate + Enzyme N6-(lipoyl)lysine => [Dihydrolipoyllysine-residue succinyltransferase] S-succinyldihydrolipoyllysine. Reaction R00621 then R03316 or R01700. No gene is listed for this step.
(5) [Dihydrolipoyllysine-residue succinyltransferase] S-succinyldihydrolipoyllysine => Succinyl-CoA + Enzyme N6-(dihydrolipoyl)lysine. Reaction R02570. No gene is listed for this step.
(6) Enzyme N6-(dihydrolipoyl)lysine => Enzyme N6-(lipoyl)lysine. Reaction R07618 (A4U99_06850, A4U99_13640, A4U99_15015), as in step 4 of module M00307.
Alternative to steps 4-5: 2-Oxoglutarate <=> Succinyl-CoA. 2 Reduced ferredoxin + Succinyl-CoA + CO2 + 2 H+ <=> 2 Oxidized ferredoxin + 2-Oxoglutarate + CoA (R01197, EC 1.2.7.11, 1.2.7.3). Catalysed by 2-oxoglutarate/2-oxoacid ferredoxin oxidoreductase subunit alpha: A4U99_05890; 2-oxoglutarate/2-oxoacid ferredoxin oxidoreductase subunit beta: A4U99_05885; 2-oxoglutarate ferredoxin oxidoreductase subunit delta: A4U99_05895; 2-oxoglutarate ferredoxin oxidoreductase subunit gamma: A4U99_05880.
(7) Succinyl-CoA <=> Succinate. Succinyl-CoA + Acetate <=> Acetyl-CoA + Succinate (R10343, EC 2.8.3.18). Catalysed by succinyl-CoA:acetate CoA-transferase: A4U99_00670, A4U99_07485.
(8) Succinate <=> Fumarate. Reaction R02164. No gene is listed for this step.
(9) Fumarate <=> (S)-Malate. (S)-Malate <=> Fumarate + H2O (R01082, EC 4.2.1.2). Catalysed by fumarate hydratase subunit alpha: A4U99_00645; fumarate hydratase subunit beta: A4U99_00650; fumarate hydratase, class II: A4U99_00655, A4U99_15585.
(10) (S)-Malate => Oxaloacetate. Reaction R00342 or R00361. No gene is listed for this step.

Semi-phosphorylative Entner-Doudoroff pathway, gluconate => glycerate-3P (module M00308, partly present)
(1) D-Gluconic acid => 2-Dehydro-3-deoxy-D-gluconate. Reaction R01538. No gene is listed for this step.
(2) 2-Dehydro-3-deoxy-D-gluconate => 2-Dehydro-3-deoxy-6-phospho-D-gluconate. ATP + 2-Dehydro-3-deoxy-D-gluconate <=> ADP + 2-Dehydro-3-deoxy-6-phospho-D-gluconate (R01541, EC 2.7.1.45). Catalysed by 2-dehydro-3-deoxygluconokinase: A4U99_15705.
(3) 2-Dehydro-3-deoxy-6-phospho-D-gluconate <=> D-Glyceraldehyde 3-phosphate + Pyruvate (R05605, EC 4.1.2.14). Catalysed by 2-dehydro-3-deoxyphosphogluconate aldolase / (4S)-4-hydroxy-2-oxoglutarate aldolase: A4U99_15710, A4U99_17840.
(4) D-Glyceraldehyde 3-phosphate <=> 3-Phospho-D-glyceroyl phosphate. Reaction R01061 (A4U99_03655), as in step 6 of module M00001.
(5) 3-Phospho-D-glyceroyl phosphate <=> 3-Phospho-D-glycerate. Reaction R01512 (A4U99_02040), as in step 7 of module M00001.

Propanoyl-CoA metabolism, propanoyl-CoA => succinyl-CoA (module M00741, partly present)
(1) Propanoyl-CoA => (S)-Methylmalonyl-CoA. Reaction R01859. No gene is listed for this step.
(2) (S)-Methylmalonyl-CoA => (R)-Methylmalonyl-CoA. (R)-Methylmalonyl-CoA <=> (S)-Methylmalonyl-CoA (R02765, EC 5.1.99.1). Catalysed by methylmalonyl-CoA/ethylmalonyl-CoA epimerase: A4U99_07510.
(3) (R)-Methylmalonyl-CoA <=> Succinyl-CoA (R00833, EC 5.4.99.2). Catalysed by methylmalonyl-CoA mutase, N-terminal domain: A4U99_07525; methylmalonyl-CoA mutase, C-terminal domain: A4U99_07520.

Further reactions
Acetyl-CoA => Malonyl-CoA. ATP + Acetyl-CoA + HCO3- <=> ADP + Orthophosphate + Malonyl-CoA (R00742, EC 6.4.1.2). Catalysed by acetyl-CoA carboxylase, biotin carboxylase subunit: A4U99_11845; acetyl-CoA carboxylase carboxyl transferase subunit alpha: A4U99_11855; acetyl-CoA carboxylase carboxyl transferase subunit beta: A4U99_11850; acetyl-CoA carboxylase biotin carboxyl carrier protein: A4U99_11840.
4-Hydroxybutyryl-CoA <=> Crotonoyl-CoA. 4-Hydroxybutyryl-CoA <=> Crotonoyl-CoA + H2O (R10782, EC 4.2.1.120). Catalysed by 4-hydroxybutyryl-CoA dehydratase / vinylacetyl-CoA-Delta-isomerase: A4U99_00480.
Crotonoyl-CoA <=> (S)-3-Hydroxybutanoyl-CoA. (S)-3-Hydroxybutanoyl-CoA <=> Crotonoyl-CoA + H2O (R03026, EC 4.2.1.150). Catalysed by short-chain-enoyl-CoA hydratase: A4U99_15055.
Acetoacetyl-CoA <=> Acetyl-CoA. 2 Acetyl-CoA <=> CoA + Acetoacetyl-CoA (R00238, EC 2.3.1.16, 2.3.1.9). Catalysed by acetyl-CoA C-acetyltransferase: A4U99_00290, A4U99_00665, A4U99_13610, A4U99_15895.
(R)-3-Hydroxybutanoyl-CoA <=> Crotonoyl-CoA. (R)-3-Hydroxybutanoyl-CoA <=> Crotonoyl-CoA + H2O (R03027, EC 4.2.1.55). Catalysed by 3-hydroxybutyryl-CoA dehydratase: A4U99_15190, A4U99_15635, A4U99_17360.
(2S)-Ethylmalonyl-CoA <=> (2R)-Ethylmalonyl-CoA (R09979, EC 5.1.99.1). Catalysed by methylmalonyl-CoA/ethylmalonyl-CoA epimerase: A4U99_07510.
Pyruvate => Phosphoenolpyruvate. ATP + Pyruvate + Orthophosphate <=> AMP + Phosphoenolpyruvate + Diphosphate (R00206, EC 2.7.9.1). Catalysed by pyruvate, orthophosphate dikinase: A4U99_00820.
Pyruvate => Oxaloacetate. ATP + Pyruvate + HCO3- <=> ADP + Orthophosphate + Oxaloacetate (R00344, EC 6.4.1.1). Catalysed by pyruvate carboxylase: A4U99_05065.
Glycine => L-Serine. 5,10-Methylenetetrahydrofolate + Glycine + H2O <=> Tetrahydrofolate + L-Serine (R00945, EC 2.1.2.1). Catalysed by glycine hydroxymethyltransferase: glyA (A4U99_10235).
D-Glycerate => 2-Phospho-D-glycerate. D-Glycerate + ATP <=> 2-Phospho-D-glycerate + ADP (R08572, EC 2.7.1.165). Catalysed by glycerate 2-kinase: A4U99_15380.
(S)-Malate <=> Pyruvate. (S)-Malate + NAD+ <=> Pyruvate + CO2 + NADH + H+ (R00214, EC 1.1.1.38). Catalysed by malate dehydrogenase (oxaloacetate-decarboxylating): A4U99_00660, A4U99_15580.
CO2 <=> Formylmethanofuran. Formylmethanofuran + 2 Oxidized ferredoxin + H2O <=> Methanofuran + 2 Reduced ferredoxin + CO2 + 2 H+ (R03015, EC 1.2.7.12). Catalysed by formylmethanofuran dehydrogenase subunit E: A4U99_13415.
Formate + Tetrahydrofolate => 10-Formyltetrahydrofolate. Tetrahydrofolate + Formate + ATP <=> ADP + Orthophosphate + 10-Formyltetrahydrofolate (R00943, EC 6.3.4.3). Catalysed by formate--tetrahydrofolate ligase: A4U99_09850.
10-Formyltetrahydrofolate => 5,10-Methenyltetrahydrofolate. 5,10-Methenyltetrahydrofolate + H2O <=> 10-Formyltetrahydrofolate + H+ (R01655, EC 3.5.4.9). Catalysed by methylenetetrahydrofolate dehydrogenase (NADP+) / methenyltetrahydrofolate cyclohydrolase: A4U99_09860; methenyltetrahydrofolate cyclohydrolase: A4U99_09855.
5,10-Methenyltetrahydrofolate => 5,10-Methylenetetrahydrofolate. 5,10-Methylenetetrahydrofolate + NADP+ <=> 5,10-Methenyltetrahydrofolate + NADPH (R01220, EC 1.5.1.5). Catalysed by methylenetetrahydrofolate dehydrogenase (NADP+) / methenyltetrahydrofolate cyclohydrolase: A4U99_09860.
Propanoyl-CoA => Propenoyl-CoA. Electron-transferring flavoprotein + Propanoyl-CoA <=> Reduced electron-transferring flavoprotein + Propenoyl-CoA (R04432, EC 1.3.8.1). Catalysed by butyryl-CoA dehydrogenase: A4U99_15045.
D-Ribose 5-phosphate <=> 5-Phospho-alpha-D-ribose 1-diphosphate. ATP + D-Ribose 5-phosphate <=> AMP + 5-Phospho-alpha-D-ribose 1-diphosphate (R01049, EC 2.7.6.1). Catalysed by ribose-phosphate pyrophosphokinase: A4U99_00320.
Succinate semialdehyde <=> 4-Hydroxybutanoic acid. 4-Hydroxybutanoic acid + NAD+ <=> Succinate semialdehyde + NADH + H+ (R01644, EC 1.1.1.61). Catalysed by 4-hydroxybutyrate dehydrogenase: A4U99_06825, A4U99_13645, A4U99_15805, A4U99_16840.
4-Hydroxybutanoic acid <=> 4-Hydroxybutyryl-CoA. 4-Hydroxybutanoic acid + Acetyl-CoA <=> 4-Hydroxybutyryl-CoA + Acetate (R05336, EC 2.8.3.-). Catalysed by 4-hydroxybutyrate CoA-transferase: A4U99_00500.
Butanoyl-CoA => Crotonoyl-CoA. Butanoyl-CoA + FAD <=> FADH2 + Crotonoyl-CoA (R01175, EC 1.3.8.1). Catalysed by butyryl-CoA dehydrogenase: A4U99_15045.
(S)-3-Hydroxybutanoyl-CoA <=> Acetoacetyl-CoA. (S)-3-Hydroxybutanoyl-CoA + NADP+ <=> Acetoacetyl-CoA + NADPH + H+ (R01976, EC 1.1.1.157). Catalysed by 3-hydroxybutyryl-CoA dehydrogenase: A4U99_06995, A4U99_13605, A4U99_15050, A4U99_15500, A4U99_15870.
2-Oxoglutarate => Succinyl-CoA. 2-Oxoglutarate + CoA + NAD+ <=> Succinyl-CoA + CO2 + NADH + H+ (R08549, EC 1.2.1.105). Catalysed by dihydrolipoyl dehydrogenase: A4U99_06850, A4U99_13640, A4U99_15015.
alpha-D-Glucose 6-phosphate <=> beta-D-Fructose 6-phosphate (R02740, EC 5.3.1.9). Catalysed by glucose-6-phosphate isomerase: A4U99_01135, A4U99_02110; glucose-6-phosphate isomerase, archaeal: A4U99_17870.
L-Serine => Ammonia + Pyruvate. L-Serine <=> Pyruvate + Ammonia (R00220, EC 4.3.1.17, 4.3.1.19). Catalysed by L-serine dehydratase: A4U99_02180, A4U99_02185; threonine dehydratase: A4U99_05270.
Ammonia => Carbamoyl phosphate. ATP + Ammonia + HCO3- <=> ADP + Carbamoyl phosphate + H2O (R00150, EC 2.7.2.2). Catalysed by carbamate kinase: A4U99_14855.
Formylmethanofuran => Formate. Formylmethanofuran + H2O <=> Formate + Methanofuran (R08060, EC 1.2.7.12). Catalysed by formylmethanofuran dehydrogenase subunit E: A4U99_13415.

Modules complete in this genome
Serine biosynthesis, glycerate-3P => serine (M00020)
Cysteine biosynthesis, serine => cysteine (M00021)
Citrate cycle, first carbon oxidation, oxaloacetate => 2-oxoglutarate (M00010)
Glycolysis, core module involving three-carbon compounds (M00002)
PRPP biosynthesis, ribose-5P => PRPP (M00005)
Glycolysis (Embden-Meyerhof pathway), glucose => pyruvate (M00001)
Glycine cleavage system (M00621)
Phosphate acetyltransferase-acetate kinase pathway, acetyl-CoA => acetate (M00579)
Pyruvate oxidation, pyruvate => acetyl-CoA (M00307)
